AGORA2 Bacillus cereus m1550: Thiamine metabolism
Organism: Bacillus cereus m1550
17 reactions and 26 genes.

reaction | equation | compartment | EC | gene rule | PMID
AHMMPS: 4-amino-5-hydroxymethyl-2-methylpyrimidine synthetase | 5-amino-1-(5-phospho-D-ribosyl)imidazole + H2O → 4-Amino-5-hydroxymethyl-2-methylpyrimidine + glycolaldehyde + 0.5 O2 + phosphate | cytosol | - | BCERE0011_RS25095 | -
HMPK1: hydroxymethylpyrimidine kinase (ATP) | 4-Amino-5-hydroxymethyl-2-methylpyrimidine + ATP → 4-Amino-2-methyl-5-phosphomethylpyrimidine + ADP + H+ | cytosol | 2.7.1.49 | BCERE0011_RS03475 | -
PMPK: phosphomethylpyrimidine kinase | 4-Amino-2-methyl-5-phosphomethylpyrimidine + ATP → 2-Methyl-4-amino-5-hydroxymethylpyrimidine diphosphate + ADP | cytosol | 2.7.4.7 | 526969.3.358_18.peg | -
TMPPP: thiamine-phosphate diphosphorylase | 2-Methyl-4-amino-5-hydroxymethylpyrimidine diphosphate + 4-Methyl-5-(2-phosphoethyl)-thiazole + H+ → Diphosphate + Thiamin monophosphate | cytosol | 2.5.1.3 | BCERE0011_RS01410 | -
TMPK: thiamine-phosphate kinase | ATP + Thiamin monophosphate → ADP + Thiamine diphosphate | cytosol | 2.7.4.16 | - | -
TDP: Thiamin Pyrophosphatase | H2O + Thiamine diphosphate → H+ + phosphate + Thiamin monophosphate | cytosol | 3.6.1.-, 3.6.1.15 | WP_000815939.1 | -
TMPPP_1: Thiamine-phosphate diphosphorylase | 2-Methyl-4-amino-5-hydroxymethylpyrimidine diphosphate + 4-Methyl-5-[2-(phosphonooxy)ethyl]-1,3-thiazole-2-carboxylate + 2 H+ ⇌ CO2 + Diphosphate + Thiamin monophosphate | cytosol | - | 526969.3.5266_5.peg | -
AMPMS2: 4-amino-2-methyl-5-phosphomethylpyrimidine synthetase | 5-amino-1-(5-phospho-D-ribosyl)imidazole + H2O + NAD+ → 4-Amino-2-methyl-5-phosphomethylpyrimidine + 2 Formate + 3 H+ + NADH | cytosol | - | - | -
AMPMS3: 4-amino-2-methyl-5-phosphomethylpyrimidine synthetase | 5-amino-1-(5-phospho-D-ribosyl)imidazole + S-Adenosyl-L-methionine → 4-Amino-2-methyl-5-phosphomethylpyrimidine + carbon monoxide + 5-Deoxyadenosine + Formate + 2 H+ + L-methionine | cytosol | - | 526969.3.4976_16.peg | -
GLYO: Glycine oxidase | Glycine + O2 → Hydrogen peroxide + Iminoglycine | cytosol | 1.4.3.19 | 526969.3.354.peg | -
DXYTST: Thiazole synthase | 1-deoxy-D-xylulose 5-phosphate + Iminoglycine + Thiocarboxy-[ThiS protein] ⇌ 2-[(2R,5Z)-2-Carboxy-4-methylthiazol-5(2H)-ylidene]ethyl phosphate + 2 H2O + H+ + [ThiS protein] | cytosol | - | 526969.3.356.peg | -
GLYO1: Glycine oxidase | Glycine + H2O + O2 → glyoxylate + Hydrogen peroxide + Ammonium | cytosol | 1.4.3.19, 1.4.3.3 | BCERE0011_RS03455 or WP_000333287.1 | -
THII: tRNA uracil 4-sulfurtransferase | Adenylyl-[ThiS protein] + S-sulfanylcysteine-[IscS protein] + NADPH ⇌ AMP + HS-[IscS protein] + NADP+ + Thiocarboxy-[ThiS protein] | cytosol | - | 526969.3.4382_21.peg | -
THZPSN: thiazole phosphate synthesis | ATP + L-cysteine + 1-deoxy-D-xylulose 5-phosphate + L-tyrosine → 4-Hydroxy-benzyl alcohol + 4-Methyl-5-(2-phosphoethyl)-thiazole + L-alanine + AMP + CO2 + H2O + H+ + Diphosphate | cytosol | - | BCERE0011_RS03465 and BCERE0011_RS03460 and (BCERE0011_RS21300 or WP_000973766.1 or BCERE0011_RS21135 or WP_000439882.1 or WP_001020767.1) and BCERE0011_RS03470 and unknown genes | -
TMDPK: Thiamin Pyrophosphokinase (Ec 2.7.6.2) | ATP + Thiamin → AMP + H+ + Thiamine diphosphate | cytosol | 2.7.6.2 | BCERE0011_RS18365 | -
TMN: thiaminase | H2O + Thiamin → 4-Amino-5-hydroxymethyl-2-methylpyrimidine + 4-Methyl-5-(2-hydroxyethyl)-thiazole + H+ | cytosol | 3.5.99.2 | BCERE0011_RS12430 or (WP_001024210.1 or BCERE0011_RS19325) | -
HETZK: hydroxyethylthiazole kinase | 4-Methyl-5-(2-hydroxyethyl)-thiazole + ATP → 4-Methyl-5-(2-phosphoethyl)-thiazole + ADP + H+ | cytosol | 2.7.1.50 | BCERE0011_RS01415 or WP_001056105.1 | -

Genes: BCERE0011_RS25095, 526969.3.4976_16.peg, 526969.3.356.peg, 526969.3.354.peg, BCERE0011_RS03455, WP_000333287.1, BCERE0011_RS01415, WP_001056105.1, BCERE0011_RS03475, 526969.3.358_18.peg, WP_000815939.1, 526969.3.4382_21.peg, BCERE0011_RS03465, BCERE0011_RS03460, BCERE0011_RS21300, WP_000973766.1, BCERE0011_RS21135, WP_000439882.1, WP_001020767.1, BCERE0011_RS03470, BCERE0011_RS18365, BCERE0011_RS12430, WP_001024210.1, BCERE0011_RS19325, BCERE0011_RS01410, 526969.3.5266_5.peg